Amino sugar and nucleotide sugar metabolism in an organism or community that the file does not name
Subsystem of bin35.mdl (vicru93/Community-scale-metabolic-modelling-in-AD), a genome-scale metabolic model of an organism or community that the file does not name. It holds 4 reactions and 3 genes.
The model file names no subsystems; reactions are grouped by the subsystem or pathway that their identifiers have in BiGG, VMH, KEGG or MetaCyc, so a group may be only a fragment of its pathway.

reaction | equation | compartment | EC | gene rule | PMID
Acetyl-CoA:D-glucosamine-1-phosphate N-acetyltransferase | Acetyl-CoA + D-Glucosamine1-phosphate → CoA + H+ + N-Acetyl-D-glucosamine1-phosphate | cytosol | 2.3.1.157 | bin35_IDBA_re-assembly_contigs.fa_assembly.RAST.CDS.1476 | -
UTP:N-acetyl-alpha-D-glucosamine-1-phosphate uridylyltransferase | UTP + N-Acetyl-D-glucosamine1-phosphate → PPi + UDP-N-acetylglucosamine | cytosol | 2.7.7.23 | bin35_IDBA_re-assembly_contigs.fa_assembly.RAST.CDS.1476 | -
UDP-N-acetyl-D-glucosamine 4-epimerase | UDP-N-acetylglucosamine → UDP-N-acetyl-D-galactosamine | cytosol | 5.1.3.7, 5.1.3.2 | - | -
D-Glucosamine 1-phosphate 1,6-phosphomutase | D-Glucosamine1-phosphate ⇌ D-Glucosamine phosphate | cytosol | 5.4.2.10 | bin35_IDBA_re-assembly_contigs.fa_assembly.RAST.CDS.1477 and bin35_IDBA_re-assembly_contigs.fa_assembly.RAST.CDS.1477_mRNA | -

Genes: bin35_IDBA_re-assembly_contigs.fa_assembly.RAST.CDS.1476, bin35_IDBA_re-assembly_contigs.fa_assembly.RAST.CDS.1477, bin35_IDBA_re-assembly_contigs.fa_assembly.RAST.CDS.1477_mRNA